L-cysteine biosynthesis IX (Trichomonas vaginalis) in an organism or community that the file does not name
Subsystem of Mada106 (Talon-Jost/SynCom), a genome-scale metabolic model of an organism or community that the file does not name. It holds 4 reactions and 4 genes.

1. O3-acetyl-L-serine:hydrogen-sulfide 2-amino-2-carboxyethyltransferase, EC 2.5.1.47
   H2S + O-Acetyl-L-serine → Acetate + L-Cysteine  (cytosol)
   Genes: gnl_DSMZ_unitig_0_quiver_consensus_2511238_2509865 or gnl_DSMZ_unitig_0_quiver_consensus_2780097_2779180

2. 3-Phospho-D-glycerate:NAD+ 2-oxidoreductase, EC 1.1.1.95
   NAD + 3-Phosphoglycerate ⇌ H+ + NADH + 3-Phosphonooxypyruvate  (cytosol)
   Genes: gnl_DSMZ_unitig_0_quiver_consensus_2471400_2472590

3. 3-Phosphoserine:2-oxoglutarate aminotransferase, EC 2.6.1.52
   2-Oxoglutarate + phosphoserine ⇌ L-Glutamate + 3-Phosphonooxypyruvate  (cytosol)
   Genes: gnl_DSMZ_unitig_0_quiver_consensus_375397_374297

4. O-Phospho-4-hydroxy-L-threonine:2-oxoglutarate aminotransferase, EC 2.6.1.52
   2-Oxoglutarate + 4-(Phosphonooxy)-threonine ⇌ L-Glutamate + 2-Oxo-3-hydroxy-4-phosphobutanoate  (cytosol)
   Genes: gnl_DSMZ_unitig_0_quiver_consensus_375397_374297